PWY-8184 in an organism or community that the file does not name
Subsystem of Borkfalkia_sp904373255_corn_gapFilled_adapted (ParkinsonLab/Chicken_microbiome), a genome-scale metabolic model of an organism or community that the file does not name. It holds 3 reactions and 1 gene.

1. L-Leucine:2-oxoglutarate aminotransferase, EC 2.6.1.42
   2-Oxoglutarate + L-Leucine <-> L-Glutamate + 4MOP  (cytosol)
   Genes: k141_83_1683_2732

2. L-Valine:2-oxoglutarate aminotransferase, EC 2.6.1.42
   2-Oxoglutarate + L-Valine <-> L-Glutamate + 3-Methyl-2-oxobutanoate  (cytosol)
   Genes: k141_83_1683_2732

3. L-Isoleucine:2-oxoglutarate aminotransferase, EC 2.6.1.42
   2-Oxoglutarate + L-Isoleucine <-> L-Glutamate + 3MOP  (cytosol)
   Genes: k141_83_1683_2732